Pathway: Selenocompound metabolism - Coxiella burnetii RSA 493
KEGG pathway cbu00450
Organism: Coxiella burnetii RSA 493 (Prokaryotes > Bacteria > other Gammaproteobacteria > Coxiella)
Genes are placed on KEGG's reference pathway by orthology. The organism may not use every step.
Class: Metabolism > Metabolism of other amino acids

Reactions
- L-Selenocysteine => L-Alanine + Hydrogen selenide. L-Selenocysteine + Reduced acceptor <=> Hydrogen selenide + L-Alanine + Acceptor (R03599, EC 4.4.1.16). Catalysed by cysteine desulfurase / selenocysteine lyase: csdB (CBU_1357).
- Selenate => Adenylyl selenate. ATP + Selenate <=> Diphosphate + Adenylyl selenate (R04929, EC 2.7.7.4). Catalysed by sulfate adenylyltransferase: CBU_0700.
- L-Selenocystathionine => Selenohomocysteine. L-Selenocystathionine + H2O <=> Selenohomocysteine + Ammonia + Pyruvate (R04941, EC 4.4.1.13). Catalysed by cysteine-S-conjugate beta-lyase: metC (CBU_2025).
- Selenohomocysteine => L-Selenomethionine. Selenohomocysteine + 5-Methyltetrahydropteroyltri-L-glutamate <=> L-Selenomethionine + Tetrahydropteroyltri-L-glutamate (R09365, EC 2.1.1.14). Catalysed by 5-methyltetrahydropteroyltriglutamate--homocysteine methyltransferase: metE (CBU_2048).
- L-Selenomethionine => Selenomethionyl-tRNA(Met). ATP + L-Selenomethionine + tRNA(Met) <=> AMP + Diphosphate + Selenomethionyl-tRNA(Met) (R04773, EC 6.1.1.10). Catalysed by methionyl-tRNA synthetase: metG (CBU_1695).
- Selenite => Hydrogen selenide. Hydrogen selenide + 3 NADP+ + 3 H2O <=> Selenite + 3 NADPH + 5 H+ (R03596, EC 1.8.1.9). Catalysed by thioredoxin reductase (NADPH): trxB (CBU_1193).
- Methylselenic acid => Methaneselenol. 2 NADPH + 2 H+ + Methylselenic acid <=> 2 NADP+ + 2 H2O + Methaneselenol (R09372, EC 1.8.1.9). Catalysed by thioredoxin reductase (NADPH): trxB.
